Path2Models BMID000000140643: Methane metabolism
Organism: Terriglobus saanensis (strain ATCC BAA-1853 / DSM 23119 / SP1PR4)
31 reactions and 39 genes.
The model assigns no subsystems; reactions are grouped by the KEGG pathway of their KEGG reaction, so a group may be only a fragment of its pathway. Arrows are two-way because the pipeline did not curate directions.

1. D-Fructose-1,6-bisphosphate 1-phosphohydrolase, EC 3.1.3.11
   H2O + D-fructofuranose 1,6-bisphosphate(4-) <-> beta-D-fructofuranose 6-phosphate(2-) + phosphate  (intracellular)
   Genes: AciPR4_0559 or MetaCyc_GHYY_565_MONOMER

2. ATP:D-fructose-6-phosphate 1-phosphotransferase, EC 2.7.1.11
   H(+) + D-fructofuranose 1,6-bisphosphate(4-) + ADP <-> ATP + beta-D-fructofuranose 6-phosphate(2-)  (intracellular)
   Genes: AciPR4_0559

3. 3-Phosphoserine:2-oxoglutarate aminotransferase, EC 2.6.1.52
   2-oxoglutarate + O-phospho-L-serine <-> 3-phospho-hydroxypyruvate + L-glutamate  (intracellular)
   Genes: AciPR4_0053 or MetaCyc_GHYY_53_MONOMER

4. 3-Phospho-D-glycerate:NAD+ 2-oxidoreductase, EC 1.1.1.95
   H(+) + NADH(2-) + 3-phospho-hydroxypyruvate <-> 3-phospho-D-glycerate + NAD(+)  (intracellular)
   Genes: AciPR4_0546 or MetaCyc_GHYY_552_MONOMER

5. 2-Phospho-D-glycerate 2,3-phosphomutase, EC 5.4.2.1, 5.4.2.4
   3-phospho-D-glycerate <-> 2-phospho-D-glycerate  (intracellular)
   Genes: AciPR4_0551 or AciPR4_1500 or AciPR4_2133 or MetaCyc_GHYY_2156_MONOMER or MetaCyc_GHYY_1517_MONOMER

6. 2-phospho-D-glycerate hydro-lyase (phosphoenolpyruvate-forming), EC 4.2.1.11
   H2O + phosphoenolpyruvate <-> 2-phospho-D-glycerate  (intracellular)
   Genes: AciPR4_1499 or MetaCyc_GHYY_1516_MONOMER

7. ATP:(R)-glycerate 2-phosphotransferase, EC 2.7.1.165, 2.7.1.31
   H(+) + 2-phospho-D-glycerate + ADP <-> D-glycerate + ATP  (intracellular)
   Genes: MetaCyc_GHYY_1544_MONOMER

8. D-Glycerate:NAD+ 2-oxidoreductase, EC 1.1.1.26, 1.1.1.29, 1.1.1.79, 1.1.1.81
   H(+) + NADH(2-) + 3-hydroxypyruvate <-> D-glycerate + NAD(+)  (intracellular)
   Genes: AciPR4_1527

9. Formaldehyde:NAD+ oxidoreductase, EC 1.2.1.22, 1.2.1.24, 1.2.1.3, 1.2.1.32, 1.2.1.46, 1.5.1.12
   H2O + formaldehyde + NAD(+) <-> 2 H(+) + NADH(2-) + formate  (intracellular)
   Genes: AciPR4_2716 or MetaCyc_GHYY_2747_MONOMER

10. Formate:NAD+ oxidoreductase, EC 1.2.1.2
   formate + NAD(+) <-> NADH(2-) + CO(2)  (intracellular)
   Genes: AciPR4_0370 or MetaCyc_GHYY_374_MONOMER

11. phosphate:oxaloacetate carboxy-lyase (adding phosphate;phosphoenolpyruvate-forming), EC 4.1.1.31
   H(+) + oxaloacetate + phosphate <-> CO(2) + H2O + phosphoenolpyruvate  (intracellular)
   Genes: AciPR4_3349 or AciPR4_0804

12. Formylmethanofuran:(acceptor) oxidoreductase, EC 1.2.99.5
   4 H(+) + methanofuranate(4-) + CO(2) + AH2 <-> N-formylmethanofuran(5-) + H2O + an oxidized electron acceptor  (intracellular)
   Genes: AciPR4_3422 or MetaCyc_GHYY_3464_MONOMER

13. R08060, EC 1.2.99.5
   N-formylmethanofuran(5-) + H2O <-> methanofuranate(4-) + formate  (intracellular)
   Genes: AciPR4_3422

14. formate:NADP+ oxidoreductase, EC 1.2.1.2, 1.2.1.43
   formate + NADP(+) <-> CO(2) + NADPH  (intracellular)
   Genes: AciPR4_0370 or MetaCyc_GHYY_374_MONOMER

15. pyruvate:ferredoxin 2-oxidoreductase (CoA-acetylating), EC 1.2.7.-, 1.2.7.1
   H(+) + CO(2) + reduced ferredoxin + acetyl-CoA(4-) <-> CoA + oxidized ferredoxin + pyruvate  (intracellular)
   Genes: AciPR4_0011 or AciPR4_2172

16. ATP:pyruvate,water phosphotransferase, EC 2.7.9.2
   H2O + pyruvate + ATP <-> 2 H(+) + AMP + phosphoenolpyruvate + phosphate  (intracellular)
   Genes: AciPR4_3275

17. methanol:NAD+ oxidoreductase, EC 1.1.1.244
   H(+) + NADH(2-) + formaldehyde <-> methanol + NAD(+)  (intracellular)
   Genes: AciPR4_0041 or AciPR4_3937

18. Methanol:oxygen oxidereductase, EC 1.1.3.13
   hydrogen peroxide + formaldehyde <-> methanol + dioxygen  (intracellular)
   Genes: AciPR4_0041 or AciPR4_3937

19. methanol:ferricytochrome-c oxidoreductase, EC 1.1.2.7
   2 H(+) + 2 ferrocytochrome c + formaldehyde <-> methanol + 2 ferricytochrome c  (intracellular)
   Genes: AciPR4_0041 or AciPR4_3937

20. (S)-malate:NAD+ oxidoreductase, EC 1.1.1.299, 1.1.1.37, 1.1.1.38
   H(+) + NADH(2-) + oxaloacetate <-> NAD(+) + (S)-malate  (intracellular)
   Genes: MetaCyc_GHYY_1011_MONOMER

21. (S)-Malate:CoA ligase (ADP-forming), EC 6.2.1.9
   CoA + ATP + (S)-malate <-> (S)-malyl-CoA + ADP + phosphate  (intracellular)
   Genes: MetaCyc_GHYY_3184_MONOMER

22. (3S)-3-carboxy-3-hydroxypropanoyl-CoA glyoxylate-lyase (acetyl-CoA-forming), EC 4.1.3.24
   acetyl-CoA(4-) + glyoxylate <-> (S)-malyl-CoA  (intracellular)

23. ATP:acetate phosphotransferase, EC 2.7.2.1, 2.7.2.15
   acetyl phosphate(2-) + ADP <-> acetate + ATP  (intracellular)
   Genes: AciPR4_0488 or MetaCyc_GHYY_494_MONOMER

24. Acetate:CoA ligase (AMP-forming), EC 6.2.1.1
   diphosphate(3-) + AMP + acetyl-CoA(4-) <-> CoA + acetate + ATP  (intracellular)
   Genes: AciPR4_1147 or MetaCyc_GHYY_1159_MONOMER

25. acetyl-CoA:phosphate acetyltransferase, EC 2.3.1.8
   CoA + acetyl phosphate(2-) <-> acetyl-CoA(4-) + phosphate  (intracellular)

26. S-(hydroxymethyl)glutathione synthase, EC 4.4.1.22
   formaldehyde + glutathione <-> S-(hydroxymethyl)glutathione(1-)  (intracellular)

27. O-phospho-L-serine phosphohydrolase, EC 3.1.3.2, 3.1.3.26, 3.1.3.3, 3.1.3.8
   H2O + O-phospho-L-serine <-> L-serine + phosphate  (intracellular)

28. 5,10-Methylenetetrahydrofolate:glycine hydroxymethyltransferase, EC 2.1.2.1
   (6R)-5,10-methylenetetrahydrofolate + H2O + glycine <-> L-serine + (6S)-5,6,7,8-tetrahydrofolate  (intracellular)
   Genes: AciPR4_4070 or AciPR4_3080 or MetaCyc_GHYY_3176_MONOMER or MetaCyc_GHYY_4126_MONOMER

29. 5,10-methylenetetrahydromethanopterin:glycine hydroxymethyltransferase, EC 2.1.2.-, 2.1.2.1
   H2O + glycine + 5,10-methylenetetrahydromethanopterin(3-) <-> L-serine + 5,6,7,8-tetrahydromethanopterin(3-)  (intracellular)
   Genes: AciPR4_4070

30. L-Serine:glyoxylate aminotransferase, EC 2.6.1.45
   L-serine + glyoxylate <-> glycine + 3-hydroxypyruvate  (intracellular)
   Genes: AciPR4_4070 or MetaCyc_GHYY_555_MONOMER

31. D-fructose-1,6-bisphosphate D-glyceraldehyde-3-phosphate-lyase (glycerone-phosphate-forming), EC 4.1.2.13
   D-fructofuranose 1,6-bisphosphate(4-) <-> D-glyceraldehyde 3-phosphate + glycerone phosphate  (intracellular)

Genes: AciPR4_1499, MetaCyc_GHYY_1516_MONOMER, AciPR4_0551, AciPR4_1500, AciPR4_2133, MetaCyc_GHYY_2156_MONOMER, MetaCyc_GHYY_1517_MONOMER, AciPR4_0559, MetaCyc_GHYY_565_MONOMER, AciPR4_1147, MetaCyc_GHYY_1159_MONOMER, AciPR4_0546, MetaCyc_GHYY_552_MONOMER, AciPR4_0053, MetaCyc_GHYY_53_MONOMER, AciPR4_4070, AciPR4_3080, MetaCyc_GHYY_3176_MONOMER, MetaCyc_GHYY_4126_MONOMER, AciPR4_1527, AciPR4_0488, MetaCyc_GHYY_494_MONOMER, AciPR4_3349, AciPR4_0804, AciPR4_2716, MetaCyc_GHYY_2747_MONOMER, AciPR4_0370, MetaCyc_GHYY_374_MONOMER, AciPR4_3422, MetaCyc_GHYY_3464_MONOMER, AciPR4_0041, AciPR4_3937, AciPR4_0011, AciPR4_2172, AciPR4_3275, MetaCyc_GHYY_555_MONOMER, MetaCyc_GHYY_1011_MONOMER, MetaCyc_GHYY_1544_MONOMER, MetaCyc_GHYY_3184_MONOMER